phytosterol biosynthesis (plants) in an organism or community that the file does not name
Subsystem of Mergem of draft translated to metanetx (mergem v1.1.0) (natJimenez/eukaryo_methods), a genome-scale metabolic model of an organism or community that the file does not name. It holds 4 reactions and 5 genes.
The model file names no subsystems; reactions are grouped by the subsystem or pathway that their identifiers have in BiGG, VMH, KEGG or MetaCyc, so a group may be only a fragment of its pathway.

reaction | equation | compartment | EC | gene rule | PMID
4α-methyl-5α-ergosta-8,14,24(28)-trien-3β-ol Δ14 reductase | 4α-methyl-5α-ergosta-8,14,24(28)-trien-3β-ol + NADPH + H+ => 4α-methyl-5α-ergosta-8,24-dien-3β-ol + NADP+ | cytosol | - | gp_EGV__NINE____TWO____FIVE____ZERO____ZERO______FOUR____SIX______ONE__ or gp_EGW__ONE____TWO____TWO____FIVE____ZERO______FOUR____SIX______ONE__ | -
4α-methyl-5α-ergosta-8,24-dien-3β-ol isomerase | 24-methylidenelophenol <=> 4α-methyl-5α-ergosta-8,24-dien-3β-ol | cytosol | - | gp_EGW__ZERO____SIX____ONE____ONE____FOUR______FOUR____SIX______ONE__ or gp_EGW__ZERO____FOUR____SIX____ONE____FIVE______FOUR____SIX______ONE__ | -
5-dehydroavenasterol Δ7 reductase | 5-dehydroavenasterol + NADPH + H+ => isofucosterol + NADP+ | cytosol | - | gp_EGW__ZERO____ONE____NINE____TWO____SEVEN______FOUR____SIX______ONE__ | -
5-dehydroepisterol Δ7 reductase | ergosta-5,7,24(28)-trien-3β-ol + NADPH + H+ => 24-methylenecholesterol + NADP+ | cytosol | - | gp_EGW__ZERO____ONE____NINE____TWO____SEVEN______FOUR____SIX______ONE__ | -